Manihot_esculenta_SEED_model (dengxiao01/model_contorl): oxygenic photosynthesis
Organism: Manihot esculenta
5 reactions and 22 genes.
The model file names no subsystems; reactions are grouped by the subsystem or pathway that their identifiers have in BiGG, VMH, KEGG or MetaCyc, so a group may be only a fragment of its pathway.

1. TPNH ferredoxin reductase, EC 1.18.1.2
   NADP + H+ + 2 Reduced-ferredoxins => NADPH + 2 Oxidized-ferredoxins  (cytosol_0)
   Genes: cassava4.1_009800m or cassava4.1_010341m or cassava4.1_007696m or cassava4.1_010324m

2. TPNH ferredoxin reductase d0, EC 1.18.1.2
   NADP + H+ + 2 Reduced-ferredoxins => NADPH + 2 Oxidized-ferredoxins  (stroma_0)
   Genes: cassava4.1_009800m or cassava4.1_010341m or cassava4.1_007696m or cassava4.1_010324m

3. plastoquinol plastocyanin reductase, EC 1.10.9.1, 1.10.99.1
   2 Oxidized-Plastocyanins + (all-E)-2,3-dimethyl-5-(3,7,11,15,19,23,27,31,35-nonamethyl-2,6,10,14,18,22,26,30,34-hexatricontanonaenyl)-1,4-benzenediol => 2 H+ + (all-E)-2,3-dimethyl-5-(3,7,11,15,19,23,27,31,35-nonamethyl-2,6,10,14,18,22,26,30,34-hexatricontanonaenyl)-2,5-cyclohexadiene-1-4-dione + 2 Plastocyanin-Reduced  (cytosol_0)
   Genes: cassava4.1_015488m or cassava4.1_024794m

4. plastoquinol plastocyanin reductase d0, EC 1.10.9.1, 1.10.99.1
   2 Oxidized-Plastocyanins + (all-E)-2,3-dimethyl-5-(3,7,11,15,19,23,27,31,35-nonamethyl-2,6,10,14,18,22,26,30,34-hexatricontanonaenyl)-1,4-benzenediol => 2 H+ + (all-E)-2,3-dimethyl-5-(3,7,11,15,19,23,27,31,35-nonamethyl-2,6,10,14,18,22,26,30,34-hexatricontanonaenyl)-2,5-cyclohexadiene-1-4-dione + 2 Plastocyanin-Reduced  (stroma_0)
   Genes: cassava4.1_015488m or cassava4.1_024794m

5. H2O:plastoquinone reductase (light-dependent), EC 1.10.3.9
   2 H2O + 4 hn + 2 (all-E)-2,3-dimethyl-5-(3,7,11,15,19,23,27,31,35-nonamethyl-2,6,10,14,18,22,26,30,34-hexatricontanonaenyl)-2,5-cyclohexadiene-1-4-dione => O2 + 2 (all-E)-2,3-dimethyl-5-(3,7,11,15,19,23,27,31,35-nonamethyl-2,6,10,14,18,22,26,30,34-hexatricontanonaenyl)-1,4-benzenediol  (stroma_0)
   Genes: (cassava4.1_018830m or cassava4.1_018756m) or cassava4.1_013735m or cassava4.1_021092m or (cassava4.1_011470m or cassava4.1_011539m) or (cassava4.1_014216m or cassava4.1_014010m) or cassava4.1_015521m or cassava4.1_017598m or (cassava4.1_019275m or cassava4.1_019328m) or (cassava4.1_009224m or cassava4.1_009413m) or cassava4.1_007803m or cassava4.1_031110m

Genes: cassava4.1_009800m, cassava4.1_010341m, cassava4.1_007696m, cassava4.1_010324m, cassava4.1_015488m, cassava4.1_024794m, cassava4.1_018830m, cassava4.1_018756m, cassava4.1_013735m, cassava4.1_021092m, cassava4.1_011470m, cassava4.1_011539m, cassava4.1_014216m, cassava4.1_014010m, cassava4.1_015521m, cassava4.1_017598m, cassava4.1_019275m, cassava4.1_019328m, cassava4.1_009224m, cassava4.1_009413m, cassava4.1_007803m, cassava4.1_031110m